Drug metabolism - cytochrome P450 in Lactiplantibacillus plantarum
Subsystem of Lactobacillus plantarum strain O2T60C (Tjmoutinho/Lactobacillus), a genome-scale metabolic model of Lactiplantibacillus plantarum. It holds 3 reactions and 5 genes.
The model file names no subsystems; reactions are grouped by the subsystem or pathway that their identifiers have in BiGG, VMH, KEGG or MetaCyc, so a group may be only a fragment of its pathway.

1. 4-hydroxy-5-phenyltetrahydro-1,3-oxazin-2-one:NAD+ oxidoreductase (rxn11838_c), EC 1.1.1.1
   NAD + 4-Hydroxy-5-phenyltetrahydro-1,3-oxazin-2-one ⇌ NADH + H+ + 5-Phenyl-1,3-oxazinane-2,4-dione  (cytosol)
   Genes: 1590_._479_._peg_._1748 or 1590_._479_._peg_._1850 or 1590_._479_._peg_._2976 or 1590_._479_._peg_._524 or 1590_._479_._peg_._91

2. alcophosphamide:NAD+ oxidoreductase (rxn11809_c), EC 1.1.1.1
   NADH + H+ + Aldophosphamide ⇌ NAD + Alcophosphamide  (cytosol)
   Genes: 1590_._479_._peg_._1748 or 1590_._479_._peg_._1850 or 1590_._479_._peg_._2976 or 1590_._479_._peg_._524 or 1590_._479_._peg_._91

3. 2-phenyl-1,3-propanediol monocarbamate:NAD+ oxidoreductase (rxn11834_c), EC 1.1.1.1
   NAD + 2-Phenyl-1,3-propanediol monocarbamate ⇌ NADH + H+ + 3-Carbamoyl-2-phenylpropionaldehyde  (cytosol)
   Genes: 1590_._479_._peg_._1748 or 1590_._479_._peg_._1850 or 1590_._479_._peg_._2976 or 1590_._479_._peg_._524 or 1590_._479_._peg_._91